Path2Models BMID000000142231: Aflatoxin biosynthesis
Organism: Streptococcus mutans LJ23
1 reaction and 4 genes.
The model assigns no subsystems; reactions are grouped by the KEGG pathway of their KEGG reaction, so a group may be only a fragment of its pathway. Arrows are two-way because the pipeline did not curate directions.

reaction | equation | compartment | EC | gene rule | PMID
Acetyl-CoA:carbon-dioxide ligase (ADP-forming) | H(+) + malonyl-CoA(5-) + ADP + phosphate ⇌ acetyl-CoA(4-) + ATP + bicarbonate | intracellular | 6.4.1.2 | SMULJ23_0400 or SMULJ23_0402 or SMULJ23_0403 or SMULJ23_0404 | -

Genes: SMULJ23_0400, SMULJ23_0402, SMULJ23_0403, SMULJ23_0404